Metabolic pathways - Thermoanaerobacter mathranii (part 1 of 5)
KEGG pathway tmt01100
Organism: Thermoanaerobacter mathranii (Prokaryotes > Bacteria > Clostridia > Thermoanaerobacter)
Genes are placed on KEGG's reference pathway by orthology. The organism may not use every step.
Class: Pathway map

## Fatty acid biosynthesis, elongation (module M00083, complete in this genome)
(1) Acetyl-[acyl-carrier protein] + Malonyl-[acyl-carrier protein] <=> Acetoacetyl-[acp]. Acetyl-[acyl-carrier protein] + Malonyl-[acyl-carrier protein] <=> Acetoacetyl-[acp] + CO2 + Acyl-carrier protein (R04355, EC 2.3.1.179). Catalysed by 3-oxoacyl-[acyl-carrier-protein] synthase II: Tmath_1328.
(2) Acetoacetyl-[acp] <=> (3R)-3-Hydroxybutanoyl-[acyl-carrier protein]. (3R)-3-Hydroxybutanoyl-[acyl-carrier protein] + NADP+ <=> Acetoacetyl-[acp] + NADPH + H+ (R04533, EC 1.1.1.100). Catalysed by 3-oxoacyl-[acyl-carrier protein] reductase: Tmath_0109, Tmath_1330.
(3) (3R)-3-Hydroxybutanoyl-[acyl-carrier protein] <=> But-2-enoyl-[acyl-carrier protein]. (3R)-3-Hydroxybutanoyl-[acyl-carrier protein] <=> But-2-enoyl-[acyl-carrier protein] + H2O (R04428, EC 4.2.1.59). Catalysed by 3-hydroxyacyl-[acyl-carrier-protein] dehydratase: Tmath_0203.
(4) But-2-enoyl-[acyl-carrier protein] <=> Butyryl-[acp]. Butyryl-[acp] + NAD+ <=> But-2-enoyl-[acyl-carrier protein] + NADH + H+ (R04429, EC 1.3.1.9). Catalysed by enoyl-[acyl-carrier protein] reductase II: Tmath_1332.
(5) Butyryl-[acp] + Malonyl-[acyl-carrier protein] <=> 3-Oxohexanoyl-[acp]. Butyryl-[acp] + Malonyl-[acyl-carrier protein] <=> 3-Oxohexanoyl-[acp] + CO2 + Acyl-carrier protein (R04952, EC 2.3.1.179). Catalysed by 3-oxoacyl-[acyl-carrier-protein] synthase II: Tmath_1328.
(6) 3-Oxohexanoyl-[acp] <=> (3R)-3-Hydroxyhexanoyl-[acyl-carrier protein]. (3R)-3-Hydroxyhexanoyl-[acyl-carrier protein] + NADP+ <=> 3-Oxohexanoyl-[acp] + NADPH + H+ (R04953, EC 1.1.1.100). Catalysed by 3-oxoacyl-[acyl-carrier protein] reductase: Tmath_0109, Tmath_1330.
(7) (3R)-3-Hydroxyhexanoyl-[acyl-carrier protein] <=> trans-Hex-2-enoyl-[acp]. (3R)-3-Hydroxyhexanoyl-[acyl-carrier protein] <=> trans-Hex-2-enoyl-[acp] + H2O (R04954, EC 4.2.1.59). Catalysed by 3-hydroxyacyl-[acyl-carrier-protein] dehydratase: Tmath_0203.
(8) trans-Hex-2-enoyl-[acp] <=> Hexanoyl-[acp]. Hexanoyl-[acp] + NAD+ <=> trans-Hex-2-enoyl-[acp] + NADH + H+ (R04955, EC 1.3.1.9). Catalysed by enoyl-[acyl-carrier protein] reductase II: Tmath_1332.
(9) Hexanoyl-[acp] + Malonyl-[acyl-carrier protein] <=> 3-Oxooctanoyl-[acp]. Hexanoyl-[acp] + Malonyl-[acyl-carrier protein] <=> 3-Oxooctanoyl-[acp] + CO2 + Acyl-carrier protein (R04957, EC 2.3.1.179). Catalysed by 3-oxoacyl-[acyl-carrier-protein] synthase II: Tmath_1328.
(10) 3-Oxooctanoyl-[acp] <=> (3R)-3-Hydroxyoctanoyl-[acyl-carrier protein]. (3R)-3-Hydroxyoctanoyl-[acyl-carrier protein] + NADP+ <=> 3-Oxooctanoyl-[acp] + NADPH + H+ (R04536, EC 1.1.1.100). Catalysed by 3-oxoacyl-[acyl-carrier protein] reductase: Tmath_0109, Tmath_1330.
(11) (3R)-3-Hydroxyoctanoyl-[acyl-carrier protein] <=> trans-Oct-2-enoyl-[acp]. (3R)-3-Hydroxyoctanoyl-[acyl-carrier protein] <=> trans-Oct-2-enoyl-[acp] + H2O (R04537, EC 4.2.1.59). Catalysed by 3-hydroxyacyl-[acyl-carrier-protein] dehydratase: Tmath_0203.
(12) trans-Oct-2-enoyl-[acp] <=> Octanoyl-[acp]. Octanoyl-[acp] + NAD+ <=> trans-Oct-2-enoyl-[acp] + NADH + H+ (R04958, EC 1.3.1.9). Catalysed by enoyl-[acyl-carrier protein] reductase II: Tmath_1332.
(13) Octanoyl-[acp] + Malonyl-[acyl-carrier protein] <=> 3-Oxodecanoyl-[acp]. Octanoyl-[acp] + Malonyl-[acyl-carrier protein] <=> 3-Oxodecanoyl-[acp] + CO2 + Acyl-carrier protein (R04960, EC 2.3.1.179). Catalysed by 3-oxoacyl-[acyl-carrier-protein] synthase II: Tmath_1328.
(14) 3-Oxodecanoyl-[acp] <=> (3R)-3-Hydroxydecanoyl-[acyl-carrier protein]. (3R)-3-Hydroxydecanoyl-[acyl-carrier protein] + NADP+ <=> 3-Oxodecanoyl-[acp] + NADPH (R04534, EC 1.1.1.100). Catalysed by 3-oxoacyl-[acyl-carrier protein] reductase: Tmath_0109, Tmath_1330.
(15) (3R)-3-Hydroxydecanoyl-[acyl-carrier protein] <=> trans-Dec-2-enoyl-[acp]. (3R)-3-Hydroxydecanoyl-[acyl-carrier protein] <=> trans-Dec-2-enoyl-[acp] + H2O (R04535, EC 4.2.1.59). Catalysed by 3-hydroxyacyl-[acyl-carrier-protein] dehydratase: Tmath_0203.
(16) trans-Dec-2-enoyl-[acp] <=> Decanoyl-[acp]. Decanoyl-[acp] + NAD+ <=> trans-Dec-2-enoyl-[acp] + NADH + H+ (R04961, EC 1.3.1.9). Catalysed by enoyl-[acyl-carrier protein] reductase II: Tmath_1332.
(17) Decanoyl-[acp] + Malonyl-[acyl-carrier protein] <=> 3-Oxododecanoyl-[acp]. Decanoyl-[acp] + Malonyl-[acyl-carrier protein] <=> 3-Oxododecanoyl-[acp] + CO2 + Acyl-carrier protein (R04963, EC 2.3.1.179). Catalysed by 3-oxoacyl-[acyl-carrier-protein] synthase II: Tmath_1328.
(18) 3-Oxododecanoyl-[acp] <=> (3R)-3-Hydroxydodecanoyl-[acyl-carrier protein]. (3R)-3-Hydroxydodecanoyl-[acyl-carrier protein] + NADP+ <=> 3-Oxododecanoyl-[acp] + NADPH + H+ (R04964, EC 1.1.1.100). Catalysed by 3-oxoacyl-[acyl-carrier protein] reductase: Tmath_0109, Tmath_1330.
(19) (3R)-3-Hydroxydodecanoyl-[acyl-carrier protein] <=> trans-Dodec-2-enoyl-[acp]. (3R)-3-Hydroxydodecanoyl-[acyl-carrier protein] <=> trans-Dodec-2-enoyl-[acp] + H2O (R04965, EC 4.2.1.59). Catalysed by 3-hydroxyacyl-[acyl-carrier-protein] dehydratase: Tmath_0203.
(20) trans-Dodec-2-enoyl-[acp] <=> Dodecanoyl-[acyl-carrier protein]. Dodecanoyl-[acyl-carrier protein] + NAD+ <=> trans-Dodec-2-enoyl-[acp] + NADH + H+ (R04724, EC 1.3.1.9). Catalysed by enoyl-[acyl-carrier protein] reductase II: Tmath_1332.
(21) Dodecanoyl-[acyl-carrier protein] + Malonyl-[acyl-carrier protein] <=> 3-Oxotetradecanoyl-[acp]. Dodecanoyl-[acyl-carrier protein] + Malonyl-[acyl-carrier protein] <=> 3-Oxotetradecanoyl-[acp] + CO2 + Acyl-carrier protein (R04726, EC 2.3.1.179). Catalysed by 3-oxoacyl-[acyl-carrier-protein] synthase II: Tmath_1328.
(22) 3-Oxotetradecanoyl-[acp] <=> (3R)-3-Hydroxytetradecanoyl-[acyl-carrier protein]. (3R)-3-Hydroxytetradecanoyl-[acyl-carrier protein] + NADP+ <=> 3-Oxotetradecanoyl-[acp] + NADPH + H+ (R04566, EC 1.1.1.100). Catalysed by 3-oxoacyl-[acyl-carrier protein] reductase: Tmath_0109, Tmath_1330.
(23) (3R)-3-Hydroxytetradecanoyl-[acyl-carrier protein] <=> trans-Tetradec-2-enoyl-[acp]. (3R)-3-Hydroxytetradecanoyl-[acyl-carrier protein] <=> trans-Tetradec-2-enoyl-[acp] + H2O (R04568, EC 4.2.1.59). Catalysed by 3-hydroxyacyl-[acyl-carrier-protein] dehydratase: Tmath_0203.
(24) trans-Tetradec-2-enoyl-[acp] <=> Tetradecanoyl-[acp]. Tetradecanoyl-[acp] + NAD+ <=> trans-Tetradec-2-enoyl-[acp] + NADH + H+ (R04966, EC 1.3.1.9). Catalysed by enoyl-[acyl-carrier protein] reductase II: Tmath_1332.
(25) Tetradecanoyl-[acp] + Malonyl-[acyl-carrier protein] <=> 3-Oxohexadecanoyl-[acp]. Tetradecanoyl-[acp] + Malonyl-[acyl-carrier protein] <=> 3-Oxohexadecanoyl-[acp] + CO2 + Acyl-carrier protein (R04968, EC 2.3.1.179). Catalysed by 3-oxoacyl-[acyl-carrier-protein] synthase II: Tmath_1328.
(26) 3-Oxohexadecanoyl-[acp] <=> (3R)-3-Hydroxypalmitoyl-[acyl-carrier protein]. (3R)-3-Hydroxypalmitoyl-[acyl-carrier protein] + NADP+ <=> 3-Oxohexadecanoyl-[acp] + NADPH + H+ (R04543, EC 1.1.1.100). Catalysed by 3-oxoacyl-[acyl-carrier protein] reductase: Tmath_0109, Tmath_1330.
(27) (3R)-3-Hydroxypalmitoyl-[acyl-carrier protein] <=> trans-Hexadec-2-enoyl-[acp]. (3R)-3-Hydroxypalmitoyl-[acyl-carrier protein] <=> trans-Hexadec-2-enoyl-[acp] + H2O (R04544, EC 4.2.1.59). Catalysed by 3-hydroxyacyl-[acyl-carrier-protein] dehydratase: Tmath_0203.
(28) trans-Hexadec-2-enoyl-[acp] <=> Hexadecanoyl-[acp]. Hexadecanoyl-[acp] + NAD+ <=> trans-Hexadec-2-enoyl-[acp] + NADH + H+ (R04969, EC 1.3.1.9). Catalysed by enoyl-[acyl-carrier protein] reductase II: Tmath_1332.

## Valine/isoleucine biosynthesis, pyruvate => valine / 2-oxobutanoate => isoleucine (module M00019, complete in this genome)
(1) Pyruvate <=> (S)-2-Acetolactate. (S)-2-Acetolactate + CO2 <=> 2 Pyruvate (R00226, EC 2.2.1.6). Catalysed by acetolactate synthase I/II/III large subunit: Tmath_0037; acetolactate synthase I/III small subunit: Tmath_0030.
(2) (S)-2-Acetolactate <=> 3-Hydroxy-3-methyl-2-oxobutanoic acid (R05071, EC 1.1.1.86). Catalysed by ketol-acid reductoisomerase: Tmath_0031.
(3) 3-Hydroxy-3-methyl-2-oxobutanoic acid => (R)-2,3-Dihydroxy-3-methylbutanoate. (R)-2,3-Dihydroxy-3-methylbutanoate + NADP+ <=> 3-Hydroxy-3-methyl-2-oxobutanoic acid + NADPH + H+ (R04440, EC 1.1.1.86). Catalysed by ketol-acid reductoisomerase: Tmath_0031.
* Alternative to steps 2-3: (S)-2-Acetolactate => (R)-2,3-Dihydroxy-3-methylbutanoate. (R)-2,3-Dihydroxy-3-methylbutanoate + NADP+ <=> (S)-2-Acetolactate + NADPH + H+ (R04439, EC 1.1.1.86). Catalysed by ketol-acid reductoisomerase: Tmath_0031.
(4) (R)-2,3-Dihydroxy-3-methylbutanoate <=> 3-Methyl-2-oxobutanoic acid. (R)-2,3-Dihydroxy-3-methylbutanoate <=> 3-Methyl-2-oxobutanoic acid + H2O (R04441, EC 4.2.1.9). Catalysed by dihydroxy-acid dehydratase: Tmath_0036.
(5) 3-Methyl-2-oxobutanoic acid <=> L-Valine. L-Valine + 2-Oxoglutarate <=> 3-Methyl-2-oxobutanoic acid + L-Glutamate (R01214, EC 2.6.1.42). Catalysed by branched-chain amino acid aminotransferase: Tmath_0914.
(6) New starting compound: 2-Oxobutanoate <=> (S)-2-Aceto-2-hydroxybutanoate. Pyruvate + 2-Oxobutanoate <=> (S)-2-Aceto-2-hydroxybutanoate + CO2 (R08648, EC 2.2.1.6). Catalysed by acetolactate synthase I/II/III large subunit: Tmath_0037; acetolactate synthase I/III small subunit: Tmath_0030.
(7) (S)-2-Aceto-2-hydroxybutanoate <=> (R)-3-Hydroxy-3-methyl-2-oxopentanoate (R05069, EC 1.1.1.86). Catalysed by ketol-acid reductoisomerase: Tmath_0031.
(8) (R)-3-Hydroxy-3-methyl-2-oxopentanoate => (R)-2,3-Dihydroxy-3-methylpentanoate. (R)-2,3-Dihydroxy-3-methylpentanoate + NADP+ <=> (R)-3-Hydroxy-3-methyl-2-oxopentanoate + NADPH + H+ (R05068, EC 1.1.1.86). Catalysed by ketol-acid reductoisomerase: Tmath_0031.
(9) (R)-2,3-Dihydroxy-3-methylpentanoate <=> (S)-3-Methyl-2-oxopentanoic acid. (R)-2,3-Dihydroxy-3-methylpentanoate <=> (S)-3-Methyl-2-oxopentanoic acid + H2O (R05070, EC 4.2.1.9). Catalysed by dihydroxy-acid dehydratase: Tmath_0036.
(10) (S)-3-Methyl-2-oxopentanoic acid <=> L-Isoleucine. L-Isoleucine + 2-Oxoglutarate <=> (S)-3-Methyl-2-oxopentanoic acid + L-Glutamate (R02199, EC 2.6.1.42). Catalysed by branched-chain amino acid aminotransferase: Tmath_0914.

## Histidine biosynthesis, PRPP => histidine (module M00026, complete in this genome)
(1) 5-Phospho-alpha-D-ribose 1-diphosphate <=> 1-(5-Phospho-D-ribosyl)-ATP. 1-(5-Phospho-D-ribosyl)-ATP + Diphosphate <=> ATP + 5-Phospho-alpha-D-ribose 1-diphosphate (R01071, EC 2.4.2.17). Catalysed by ATP phosphoribosyltransferase: Tmath_1799; ATP phosphoribosyltransferase regulatory subunit: Tmath_1800.
(2) 1-(5-Phospho-D-ribosyl)-ATP <=> Phosphoribosyl-AMP. 1-(5-Phospho-D-ribosyl)-ATP + H2O <=> Phosphoribosyl-AMP + Diphosphate (R04035, EC 3.6.1.31). Catalysed by phosphoribosyl-AMP cyclohydrolase / phosphoribosyl-ATP pyrophosphohydrolase: Tmath_1792.
(3) Phosphoribosyl-AMP <=> 5-(5-Phospho-D-ribosylaminoformimino)-1-(5-phosphoribosyl)-imidazole-4-carboxamide. Phosphoribosyl-AMP + H2O <=> 5-(5-Phospho-D-ribosylaminoformimino)-1-(5-phosphoribosyl)-imidazole-4-carboxamide (R04037, EC 3.5.4.19). Catalysed by phosphoribosyl-AMP cyclohydrolase / phosphoribosyl-ATP pyrophosphohydrolase: Tmath_1792.
(4) 5-(5-Phospho-D-ribosylaminoformimino)-1-(5-phosphoribosyl)-imidazole-4-carboxamide <=> N-(5'-Phospho-D-1'-ribulosylformimino)-5-amino-1-(5''-phospho-D-ribosyl)-4-imidazolecarboxamide (R04640, EC 5.3.1.16). Catalysed by phosphoribosylformimino-5-aminoimidazole carboxamide ribotide isomerase: Tmath_1794.
(5) N-(5'-Phospho-D-1'-ribulosylformimino)-5-amino-1-(5''-phospho-D-ribosyl)-4-imidazolecarboxamide <=> D-erythro-1-(Imidazol-4-yl)glycerol 3-phosphate. N-(5'-Phospho-D-1'-ribulosylformimino)-5-amino-1-(5''-phospho-D-ribosyl)-4-imidazolecarboxamide + L-Glutamine <=> D-erythro-1-(Imidazol-4-yl)glycerol 3-phosphate + 1-(5'-Phosphoribosyl)-5-amino-4-imidazolecarboxamide + L-Glutamate (R04558, EC 4.3.2.10). Catalysed by imidazole glycerol-phosphate synthase subunit HisF: Tmath_1793; imidazole glycerol-phosphate synthase subunit HisH: Tmath_1795.
(6) D-erythro-1-(Imidazol-4-yl)glycerol 3-phosphate <=> 3-(Imidazol-4-yl)-2-oxopropyl phosphate. D-erythro-1-(Imidazol-4-yl)glycerol 3-phosphate <=> 3-(Imidazol-4-yl)-2-oxopropyl phosphate + H2O (R03457, EC 4.2.1.19). Catalysed by imidazoleglycerol-phosphate dehydratase: Tmath_1796.
(7) 3-(Imidazol-4-yl)-2-oxopropyl phosphate <=> L-Histidinol phosphate. L-Histidinol phosphate + 2-Oxoglutarate <=> 3-(Imidazol-4-yl)-2-oxopropyl phosphate + L-Glutamate (R03243, EC 2.6.1.9). Catalysed by histidinol-phosphate aminotransferase: Tmath_1797.
(8) L-Histidinol phosphate <=> L-Histidinol. L-Histidinol phosphate + H2O <=> L-Histidinol + Orthophosphate (R03013, EC 3.1.3.15). Catalysed by histidinol-phosphatase (PHP family): Tmath_2169.
(9) L-Histidinol <=> L-Histidinal. L-Histidinol + NAD+ <=> L-Histidinal + NADH + H+ (R03012, EC 1.1.1.23). Catalysed by histidinol dehydrogenase: Tmath_1798.
(10) L-Histidinal <=> L-Histidine. L-Histidinal + H2O + NAD+ <=> L-Histidine + NADH + H+ (R01163, EC 1.1.1.23). Catalysed by histidinol dehydrogenase: Tmath_1798.

## Glycolysis (Embden-Meyerhof pathway), glucose => pyruvate (module M00001, complete in this genome)
(1) alpha-D-Glucose <=> alpha-D-Glucose 6-phosphate. ATP + alpha-D-Glucose <=> ADP + alpha-D-Glucose 6-phosphate (R01786, EC 2.7.1.2). Catalysed by glucokinase: Tmath_0139, Tmath_1742.
(2) alpha-D-Glucose 6-phosphate <=> D-Fructose 6-phosphate (R13199, EC 5.3.1.9). Catalysed by glucose-6-phosphate isomerase: Tmath_1594.
(3) D-Fructose 6-phosphate <=> D-Fructose 1,6-bisphosphate. ATP + D-Fructose 6-phosphate <=> ADP + D-Fructose 1,6-bisphosphate (R00756, EC 2.7.1.11). Catalysed by 6-phosphofructokinase 1: Tmath_1620.
(4) D-Fructose 1,6-bisphosphate <=> Glycerone phosphate + D-Glyceraldehyde 3-phosphate (R01068, EC 4.1.2.13). Catalysed by fructose-bisphosphate aldolase, class II: Tmath_0177.
(5) Glycerone phosphate <=> D-Glyceraldehyde 3-phosphate. D-Glyceraldehyde 3-phosphate <=> Glycerone phosphate (R01015, EC 5.3.1.1). Catalysed by triosephosphate isomerase (TIM): Tmath_1560.
(6) D-Glyceraldehyde 3-phosphate <=> 3-Phospho-D-glyceroyl phosphate. D-Glyceraldehyde 3-phosphate + Orthophosphate + NAD+ <=> 3-Phospho-D-glyceroyl phosphate + NADH + H+ (R01061, EC 1.2.1.12). Catalysed by glyceraldehyde 3-phosphate dehydrogenase (phosphorylating): Tmath_1562.
(7) 3-Phospho-D-glyceroyl phosphate <=> 3-Phospho-D-glycerate. ATP + 3-Phospho-D-glycerate <=> ADP + 3-Phospho-D-glyceroyl phosphate (R01512, EC 2.7.2.3). Catalysed by phosphoglycerate kinase: Tmath_1561.
(8) 3-Phospho-D-glycerate <=> 2-Phospho-D-glycerate. 2-Phospho-D-glycerate <=> 3-Phospho-D-glycerate (R01518, EC 5.4.2.11, 5.4.2.12). Catalysed by 2,3-bisphosphoglycerate-dependent phosphoglycerate mutase: Tmath_2073; 2,3-bisphosphoglycerate-independent phosphoglycerate mutase: Tmath_1559.
(9) 2-Phospho-D-glycerate <=> Phosphoenolpyruvate. 2-Phospho-D-glycerate <=> Phosphoenolpyruvate + H2O (R00658, EC 4.2.1.11). Catalysed by enolase 1/2/3: Tmath_1558.
(10) Phosphoenolpyruvate <=> Pyruvate. ATP + Pyruvate <=> ADP + Phosphoenolpyruvate (R00200, EC 2.7.1.40). Catalysed by pyruvate kinase: Tmath_1619.

## Shikimate pathway, phosphoenolpyruvate + erythrose-4P => chorismate (module M00022, complete in this genome)
(1) Phosphoenolpyruvate + D-Erythrose 4-phosphate <=> 2-Dehydro-3-deoxy-D-arabino-heptonate 7-phosphate. Phosphoenolpyruvate + D-Erythrose 4-phosphate + H2O <=> 2-Dehydro-3-deoxy-D-arabino-heptonate 7-phosphate + Orthophosphate (R01826, EC 2.5.1.54). Catalysed by 3-deoxy-7-phosphoheptulonate synthase: Tmath_1028, Tmath_1416.
(2) 2-Dehydro-3-deoxy-D-arabino-heptonate 7-phosphate <=> 3-Dehydroquinate. 2-Dehydro-3-deoxy-D-arabino-heptonate 7-phosphate <=> 3-Dehydroquinate + Orthophosphate (R03083, EC 4.2.3.4). Catalysed by 3-dehydroquinate synthase: Tmath_1026.
(3) 3-Dehydroquinate <=> 3-Dehydroshikimate. 3-Dehydroquinate <=> 3-Dehydroshikimate + H2O (R03084, EC 4.2.1.10). Catalysed by 3-dehydroquinate dehydratase II: Tmath_1128.
(4) 3-Dehydroshikimate <=> Shikimate. Shikimate + NADP+ <=> 3-Dehydroshikimate + NADPH + H+ (R02413, EC 1.1.1.25). Catalysed by shikimate dehydrogenase: Tmath_1110.
(5) Shikimate <=> Shikimate 3-phosphate. ATP + Shikimate <=> ADP + Shikimate 3-phosphate (R02412, EC 2.7.1.71). Catalysed by shikimate kinase: Tmath_1124.
(6) Shikimate 3-phosphate <=> 5-O-(1-Carboxyvinyl)-3-phosphoshikimate. Phosphoenolpyruvate + Shikimate 3-phosphate <=> Orthophosphate + 5-O-(1-Carboxyvinyl)-3-phosphoshikimate (R03460, EC 2.5.1.19). Catalysed by 3-phosphoshikimate 1-carboxyvinyltransferase: Tmath_1030.
(7) 5-O-(1-Carboxyvinyl)-3-phosphoshikimate <=> Chorismate. 5-O-(1-Carboxyvinyl)-3-phosphoshikimate <=> Chorismate + Orthophosphate (R01714, EC 4.2.3.5). Catalysed by chorismate synthase: Tmath_1528.

## UDP-MurNAc biosynthesis, Fru-6P => UDP-MurNAc (module M00995, complete in this genome)
(1) D-Fructose 6-phosphate <=> D-Glucosamine 6-phosphate. L-Glutamine + D-Fructose 6-phosphate <=> L-Glutamate + D-Glucosamine 6-phosphate (R00768, EC 2.6.1.16). Catalysed by glutamine---fructose-6-phosphate transaminase (isomerizing): Tmath_1867.
(2) D-Glucosamine 6-phosphate <=> alpha-D-Glucosamine 1-phosphate. alpha-D-Glucosamine 1-phosphate <=> D-Glucosamine 6-phosphate (R02060, EC 5.4.2.10). Catalysed by phosphoglucosamine mutase: Tmath_1868.
(3) alpha-D-Glucosamine 1-phosphate <=> N-Acetyl-alpha-D-glucosamine 1-phosphate. Acetyl-CoA + alpha-D-Glucosamine 1-phosphate <=> CoA + N-Acetyl-alpha-D-glucosamine 1-phosphate (R05332, EC 2.3.1.157). Catalysed by bifunctional UDP-N-acetylglucosamine pyrophosphorylase / glucosamine-1-phosphate N-acetyltransferase: Tmath_2146.
(4) N-Acetyl-alpha-D-glucosamine 1-phosphate <=> UDP-N-acetyl-alpha-D-glucosamine. UTP + N-Acetyl-alpha-D-glucosamine 1-phosphate <=> Diphosphate + UDP-N-acetyl-alpha-D-glucosamine (R00416, EC 2.7.7.23). Catalysed by bifunctional UDP-N-acetylglucosamine pyrophosphorylase / glucosamine-1-phosphate N-acetyltransferase: Tmath_2146.
(5) UDP-N-acetyl-alpha-D-glucosamine <=> UDP-N-acetyl-3-(1-carboxyvinyl)-D-glucosamine. Phosphoenolpyruvate + UDP-N-acetyl-alpha-D-glucosamine <=> UDP-N-acetyl-3-(1-carboxyvinyl)-D-glucosamine + Orthophosphate (R00660, EC 2.5.1.7). Catalysed by UDP-N-acetylglucosamine 1-carboxyvinyltransferase: Tmath_0193, Tmath_1472, Tmath_2217.
(6) UDP-N-acetyl-3-(1-carboxyvinyl)-D-glucosamine <=> UDP-N-acetylmuramate. UDP-N-acetylmuramate + NAD+ <=> UDP-N-acetyl-3-(1-carboxyvinyl)-D-glucosamine + NADH + H+ (R03191, EC 1.3.1.98). Catalysed by UDP-N-acetylmuramate dehydrogenase: Tmath_1638. Alternatively: UDP-N-acetylmuramate + NADP+ <=> UDP-N-acetyl-3-(1-carboxyvinyl)-D-glucosamine + NADPH + H+ (R03192, EC 1.3.1.98). Catalysed by UDP-N-acetylmuramate dehydrogenase: Tmath_1638.

## Tryptophan biosynthesis, chorismate => tryptophan (module M00023, complete in this genome)
(1) Chorismate <=> Anthranilate. Chorismate + Ammonia <=> Anthranilate + Pyruvate + H2O (R00985, EC 4.1.3.27). Catalysed by anthranilate synthase component I: Tmath_1423; anthranilate synthase component II: Tmath_1422. Alternatively: Chorismate + L-Glutamine <=> Anthranilate + Pyruvate + L-Glutamate (R00986, EC 4.1.3.27). Catalysed by anthranilate synthase component I: Tmath_1423; anthranilate synthase component II: Tmath_1422.
(2) Anthranilate <=> N-(5-Phospho-D-ribosyl)anthranilate. N-(5-Phospho-D-ribosyl)anthranilate + Diphosphate <=> Anthranilate + 5-Phospho-alpha-D-ribose 1-diphosphate (R01073, EC 2.4.2.18). Catalysed by anthranilate phosphoribosyltransferase: Tmath_1421.
(3) N-(5-Phospho-D-ribosyl)anthranilate <=> 1-(2-Carboxyphenylamino)-1-deoxy-D-ribulose 5-phosphate (R03509, EC 5.3.1.24). Catalysed by phosphoribosylanthranilate isomerase: Tmath_1419.
(4) 1-(2-Carboxyphenylamino)-1-deoxy-D-ribulose 5-phosphate <=> Indoleglycerol phosphate. 1-(2-Carboxyphenylamino)-1-deoxy-D-ribulose 5-phosphate <=> Indoleglycerol phosphate + CO2 + H2O (R03508, EC 4.1.1.48). Catalysed by indole-3-glycerol phosphate synthase: Tmath_1420.
(5) Indoleglycerol phosphate <=> L-Tryptophan. L-Serine + Indoleglycerol phosphate <=> L-Tryptophan + D-Glyceraldehyde 3-phosphate + H2O (R02722, EC 4.2.1.20). Catalysed by tryptophan synthase alpha chain: Tmath_1417; tryptophan synthase beta chain: Tmath_1418.

## Threonine biosynthesis, aspartate => homoserine => threonine (module M00018, complete in this genome)
(1) L-Aspartate <=> 4-Phospho-L-aspartate. ATP + L-Aspartate <=> ADP + 4-Phospho-L-aspartate (R00480, EC 2.7.2.4). Catalysed by aspartate kinase: Tmath_1227.
(2) 4-Phospho-L-aspartate <=> L-Aspartate 4-semialdehyde. L-Aspartate 4-semialdehyde + Orthophosphate + NADP+ <=> 4-Phospho-L-aspartate + NADPH + H+ (R02291, EC 1.2.1.11). Catalysed by aspartate-semialdehyde dehydrogenase: Tmath_0816.
(3) L-Aspartate 4-semialdehyde <=> L-Homoserine. L-Homoserine + NAD+ <=> L-Aspartate 4-semialdehyde + NADH + H+ (R01773, EC 1.1.1.3). Catalysed by homoserine dehydrogenase: Tmath_1812, Tmath_2179. Alternatively: L-Homoserine + NADP+ <=> L-Aspartate 4-semialdehyde + NADPH + H+ (R01775, EC 1.1.1.3). Catalysed by homoserine dehydrogenase: Tmath_1812, Tmath_2179.
(4) L-Homoserine <=> O-Phospho-L-homoserine. ATP + L-Homoserine <=> ADP + O-Phospho-L-homoserine (R01771, EC 2.7.1.39). Catalysed by homoserine kinase: Tmath_2177.
(5) O-Phospho-L-homoserine <=> L-Threonine. O-Phospho-L-homoserine + H2O <=> L-Threonine + Orthophosphate (R01466, EC 4.2.3.1). Catalysed by threonine synthase: Tmath_2178.

## Ornithine biosynthesis, glutamate => ornithine (module M00028, complete in this genome)
(1) L-Glutamate <=> N-Acetyl-L-glutamate. Acetyl-CoA + L-Glutamate <=> CoA + N-Acetyl-L-glutamate (R00259, EC 2.3.1.1). Catalysed by glutamate N-acetyltransferase / amino-acid N-acetyltransferase: Tmath_2089.
(2) N-Acetyl-L-glutamate <=> N-Acetyl-L-glutamate 5-phosphate. ATP + N-Acetyl-L-glutamate <=> ADP + N-Acetyl-L-glutamate 5-phosphate (R02649, EC 2.7.2.8). Catalysed by acetylglutamate kinase: Tmath_2088.
(3) N-Acetyl-L-glutamate 5-phosphate <=> N-Acetyl-L-glutamate 5-semialdehyde. N-Acetyl-L-glutamate 5-semialdehyde + Orthophosphate + NADP+ <=> N-Acetyl-L-glutamate 5-phosphate + NADPH + H+ (R03443, EC 1.2.1.38). Catalysed by N-acetyl-gamma-glutamyl-phosphate reductase: Tmath_2090.
(4) N-Acetyl-L-glutamate 5-semialdehyde <=> N-Acetylornithine. N-Acetylornithine + 2-Oxoglutarate <=> N-Acetyl-L-glutamate 5-semialdehyde + L-Glutamate (R02283, EC 2.6.1.11). Catalysed by acetylornithine/N-succinyldiaminopimelate aminotransferase: Tmath_2087.
(5) N-Acetylornithine <=> L-Ornithine. N-Acetylornithine + L-Glutamate <=> L-Ornithine + N-Acetyl-L-glutamate (R02282, EC 2.3.1.35). Catalysed by glutamate N-acetyltransferase / amino-acid N-acetyltransferase: Tmath_2089.

## Guanine ribonucleotide biosynthesis, IMP => GDP,GTP (module M00050, complete in this genome)
(1) IMP <=> Xanthosine 5'-phosphate. IMP + NAD+ + H2O <=> Xanthosine 5'-phosphate + NADH + H+ (R01130, EC 1.1.1.205). Catalysed by IMP dehydrogenase: Tmath_0626.
(2) Xanthosine 5'-phosphate <=> GMP. ATP + Xanthosine 5'-phosphate + Ammonia <=> AMP + Diphosphate + GMP (R01230, EC 6.3.5.2). Catalysed by GMP synthase (glutamine-hydrolysing): Tmath_0627. Alternatively: ATP + Xanthosine 5'-phosphate + L-Glutamine + H2O <=> AMP + Diphosphate + GMP + L-Glutamate (R01231, EC 6.3.5.2). Catalysed by GMP synthase (glutamine-hydrolysing): Tmath_0627.
(3) GMP <=> GDP. ATP + GMP <=> ADP + GDP (R00332, EC 2.7.4.8). Catalysed by guanylate kinase: Tmath_1367.
(4) GDP <=> GTP. ATP + GDP <=> ADP + GTP (R00330, EC 2.7.4.6). Catalysed by nucleoside-diphosphate kinase: Tmath_0771.

## Pyrimidine ribonucleotide biosynthesis, UMP => UDP/UTP,CDP/CTP (module M00052, complete in this genome)
(1) UMP <=> UDP. ATP + UMP <=> ADP + UDP (R00158, EC 2.7.4.22). Catalysed by uridylate kinase: Tmath_1252.
(2) UDP <=> UTP. ATP + UDP <=> ADP + UTP (R00156, EC 2.7.4.6). Catalysed by nucleoside-diphosphate kinase: Tmath_0771.
(3) UTP <=> CTP. ATP + UTP + Ammonia <=> ADP + Orthophosphate + CTP (R00571, EC 6.3.4.2). Catalysed by CTP synthase: Tmath_2168. Alternatively: ATP + UTP + L-Glutamine + H2O <=> ADP + Orthophosphate + CTP + L-Glutamate (R00573, EC 6.3.4.2). Catalysed by CTP synthase: Tmath_2168.
(4) CTP <=> CDP. ATP + CDP <=> ADP + CTP (R00570, EC 2.7.4.6). Catalysed by nucleoside-diphosphate kinase: Tmath_0771.

## Glucuronate degradation, glucuronate => pyruvate + glyceraldehyde-3P (module M00061, complete in this genome)
(1) D-Glucuronate <=> D-Fructuronate (R01482, EC 5.3.1.12). Catalysed by glucuronate isomerase: Tmath_0237, Tmath_1721.
(2) D-Fructuronate <=> D-Mannonate. D-Mannonate + NAD+ <=> D-Fructuronate + NADH + H+ (R02454, EC 1.1.1.57). Catalysed by fructuronate reductase: Tmath_0239, Tmath_1722.
(3) D-Mannonate <=> 2-Dehydro-3-deoxy-D-gluconate. D-Mannonate <=> 2-Dehydro-3-deoxy-D-gluconate + H2O (R05606, EC 4.2.1.8). Catalysed by mannonate dehydratase: Tmath_0241.
(4) 2-Dehydro-3-deoxy-D-gluconate <=> 2-Dehydro-3-deoxy-6-phospho-D-gluconate. ATP + 2-Dehydro-3-deoxy-D-gluconate <=> ADP + 2-Dehydro-3-deoxy-6-phospho-D-gluconate (R01541, EC 2.7.1.45). Catalysed by 2-dehydro-3-deoxygluconokinase: Tmath_0240.
(5) 2-Dehydro-3-deoxy-6-phospho-D-gluconate <=> Pyruvate + D-Glyceraldehyde 3-phosphate. 2-Dehydro-3-deoxy-6-phospho-D-gluconate <=> D-Glyceraldehyde 3-phosphate + Pyruvate (R05605, EC 4.1.2.14). Catalysed by 2-dehydro-3-deoxyphosphogluconate aldolase / (4S)-4-hydroxy-2-oxoglutarate aldolase: Tmath_0219, Tmath_0227, Tmath_0238.

## Pentose phosphate pathway, non-oxidative phase, fructose-6P => ribose-5P (module M00007, complete in this genome)
(1) D-Fructose 6-phosphate + D-Glyceraldehyde 3-phosphate <=> D-Erythrose 4-phosphate + D-Xylulose 5-phosphate (R01067, EC 2.2.1.1). Catalysed by transketolase: Tmath_1822, Tmath_1823.
(2) D-Erythrose 4-phosphate + D-Fructose 6-phosphate <=> Sedoheptulose 7-phosphate + D-Glyceraldehyde 3-phosphate. Sedoheptulose 7-phosphate + D-Glyceraldehyde 3-phosphate <=> D-Erythrose 4-phosphate + D-Fructose 6-phosphate (R08575, EC 2.2.1.2). Catalysed by transaldolase: Tmath_1682.
(3) Sedoheptulose 7-phosphate + D-Glyceraldehyde 3-phosphate <=> D-Ribose 5-phosphate + D-Xylulose 5-phosphate (R01641, EC 2.2.1.1). Catalysed by transketolase: Tmath_1822, Tmath_1823.
(4) D-Xylulose 5-phosphate <=> D-Ribulose 5-phosphate. D-Ribulose 5-phosphate <=> D-Xylulose 5-phosphate (R01529, EC 5.1.3.1). Catalysed by ribulose-phosphate 3-epimerase: Tmath_0666, Tmath_1354.
(5) D-Ribulose 5-phosphate <=> D-Ribose 5-phosphate. D-Ribose 5-phosphate <=> D-Ribulose 5-phosphate (R01056, EC 5.3.1.6). Catalysed by ribose 5-phosphate isomerase B: Tmath_0186, Tmath_0667.

## Coenzyme A biosynthesis, pantothenate => CoA (module M00120, complete in this genome)
(1) Pantothenate <=> D-4'-Phosphopantothenate. ATP + Pantothenate <=> ADP + D-4'-Phosphopantothenate (R03018, EC 2.7.1.33). Catalysed by type III pantothenate kinase: Tmath_2006.
(2) D-4'-Phosphopantothenate <=> (R)-4'-Phosphopantothenoyl-L-cysteine. CTP + D-4'-Phosphopantothenate + L-Cysteine <=> CMP + Diphosphate + (R)-4'-Phosphopantothenoyl-L-cysteine (R04231, EC 6.3.2.5). Catalysed by phosphopantothenoylcysteine decarboxylase / phosphopantothenate---cysteine ligase: Tmath_1365.
(3) (R)-4'-Phosphopantothenoyl-L-cysteine <=> Pantetheine 4'-phosphate. (R)-4'-Phosphopantothenoyl-L-cysteine <=> Pantetheine 4'-phosphate + CO2 (R03269, EC 4.1.1.36). Catalysed by phosphopantothenoylcysteine decarboxylase / phosphopantothenate---cysteine ligase: Tmath_1365.
(4) Pantetheine 4'-phosphate <=> Dephospho-CoA. ATP + Pantetheine 4'-phosphate <=> Diphosphate + Dephospho-CoA (R03035, EC 2.7.7.3). Catalysed by pantetheine-phosphate adenylyltransferase: Tmath_1343.
(5) Dephospho-CoA <=> CoA. ATP + Dephospho-CoA <=> ADP + CoA (R00130, EC 2.7.1.24). Catalysed by dephospho-CoA kinase: Tmath_0851.

## Adenine ribonucleotide biosynthesis, IMP => ADP,ATP (module M00049, complete in this genome)
(1) IMP <=> N6-(1,2-Dicarboxyethyl)-AMP. GTP + IMP + L-Aspartate <=> GDP + Orthophosphate + N6-(1,2-Dicarboxyethyl)-AMP (R01135, EC 6.3.4.4). Catalysed by adenylosuccinate synthase: Tmath_2231.
(2) N6-(1,2-Dicarboxyethyl)-AMP <=> AMP. N6-(1,2-Dicarboxyethyl)-AMP <=> Fumarate + AMP (R01083, EC 4.3.2.2). Catalysed by adenylosuccinate lyase: Tmath_1213.
(3) AMP <=> ADP. ATP + AMP <=> 2 ADP (R00127, EC 2.7.4.3). Catalysed by adenylate kinase: Tmath_1913.
(4) ADP <=> ATP. ATP + NDP <=> ADP + Nucleoside triphosphate (R00331, EC 2.7.4.6). Catalysed by nucleoside-diphosphate kinase: Tmath_0771.

## Polyamine biosynthesis, arginine => agmatine => putrescine => spermidine (module M00133, complete in this genome)
(1) L-Arginine <=> Agmatine. L-Arginine <=> Agmatine + CO2 (R00566, EC 4.1.1.19). Catalysed by arginine decarboxylase: Tmath_1045.
(2) Agmatine <=> Putrescine. Agmatine + H2O <=> Putrescine + Urea (R01157, EC 3.5.3.11). Catalysed by agmatinase: Tmath_1185.
(3) New starting compound: S-Adenosyl-L-methionine <=> S-Adenosylmethioninamine. S-Adenosyl-L-methionine + H+ <=> S-Adenosylmethioninamine + CO2 (R00178, EC 4.1.1.50). Catalysed by S-adenosylmethionine decarboxylase: Tmath_1201.
(4) S-Adenosylmethioninamine + Putrescine <=> Spermidine. S-Adenosylmethioninamine + Putrescine <=> 5'-Methylthioadenosine + Spermidine (R01920, EC 2.5.1.16). Catalysed by spermidine synthase: Tmath_1184.

## C1-unit interconversion, prokaryotes (module M00140, complete in this genome)
(1) Tetrahydrofolate <=> 5,10-Methylenetetrahydrofolate. 5,10-Methylenetetrahydrofolate + Glycine + H2O <=> Tetrahydrofolate + L-Serine (R00945, EC 2.1.2.1). Catalysed by glycine hydroxymethyltransferase: Tmath_1791.
(2) 5,10-Methylenetetrahydrofolate <=> 5,10-Methenyltetrahydrofolate. 5,10-Methylenetetrahydrofolate + NADP+ <=> 5,10-Methenyltetrahydrofolate + NADPH (R01220, EC 1.5.1.5). Catalysed by methylenetetrahydrofolate dehydrogenase (NADP+) / methenyltetrahydrofolate cyclohydrolase: Tmath_1142.
(3) 5,10-Methenyltetrahydrofolate <=> 10-Formyltetrahydrofolate. 5,10-Methenyltetrahydrofolate + H2O <=> 10-Formyltetrahydrofolate + H+ (R01655, EC 3.5.4.9). Catalysed by methylenetetrahydrofolate dehydrogenase (NADP+) / methenyltetrahydrofolate cyclohydrolase: Tmath_1142; methenyltetrahydrofolate cyclohydrolase: Tmath_0511.
(4) 10-Formyltetrahydrofolate <=> Tetrahydrofolate. Tetrahydrofolate + Formate + ATP <=> ADP + Orthophosphate + 10-Formyltetrahydrofolate (R00943, EC 6.3.4.3). Catalysed by formate--tetrahydrofolate ligase: Tmath_2012.

## Glycine cleavage system (module M00621, complete in this genome)
(1) Glycine + Lipoylprotein <=> [Protein]-S8-aminomethyldihydrolipoyllysine + CO2 (R03425, EC 1.4.4.2). Catalysed by glycine cleavage system P protein (glycine dehydrogenase) subunit 1: Tmath_0333; glycine cleavage system P protein (glycine dehydrogenase) subunit 2: Tmath_0332.
(2) [Protein]-S8-aminomethyldihydrolipoyllysine + Tetrahydrofolate <=> Dihydrolipoylprotein + 5,10-Methylenetetrahydrofolate + Ammonia (R04125, EC 2.1.2.10). Catalysed by glycine cleavage system T protein (aminomethyltransferase): Tmath_0335.
(3) Dihydrolipoylprotein <=> Lipoylprotein. Dihydrolipoylprotein + NAD+ <=> Lipoylprotein + NADH + H+ (R03815, EC 1.8.1.4). Catalysed by dihydrolipoyl dehydrogenase: Tmath_0337, Tmath_1495.
(4) From the substrate of step 2: Glycine + Tetrahydrofolate <=> Ammonia + 5,10-Methylenetetrahydrofolate. Glycine + Tetrahydrofolate + NAD+ <=> 5,10-Methylenetetrahydrofolate + Ammonia + CO2 + NADH + H+ (R01221, EC 1.4.1.27). Catalysed by glycine cleavage system P protein (glycine dehydrogenase) subunit 1: Tmath_0333; glycine cleavage system P protein (glycine dehydrogenase) subunit 2: Tmath_0332; dihydrolipoyl dehydrogenase: Tmath_0337, Tmath_1495; glycine cleavage system T protein (aminomethyltransferase): Tmath_0335; glycine cleavage system H protein: Tmath_0334.

## Galactose degradation, Leloir pathway, galactose => alpha-D-glucose-1P (module M00632, complete in this genome)
(1) D-Galactose <=> alpha-D-Galactose (R10619, EC 5.1.3.3). Catalysed by aldose 1-epimerase: Tmath_1696.
(2) alpha-D-Galactose <=> alpha-D-Galactose 1-phosphate. ATP + alpha-D-Galactose <=> ADP + alpha-D-Galactose 1-phosphate (R01092, EC 2.7.1.6). Catalysed by galactokinase: Tmath_1712.
(3) alpha-D-Galactose 1-phosphate + UDP-glucose <=> UDP-alpha-D-galactose + D-Glucose 1-phosphate. UDP-glucose + alpha-D-Galactose 1-phosphate <=> D-Glucose 1-phosphate + UDP-alpha-D-galactose (R00955, EC 2.7.7.12). Catalysed by UDPglucose--hexose-1-phosphate uridylyltransferase: Tmath_0315, Tmath_1713.
